One subsystem of Path2Models BMID000000140501, a genome-scale metabolic model of Streptococcus thermophilus (strain CNRZ 1066): 13 reactions and 9 genes.
The model assigns no subsystems; reactions are grouped by the KEGG pathway of their KEGG reaction, so a group may be only a fragment of its pathway. Arrows are two-way because the pipeline did not curate directions.

- H(+) + CoA + (3S)-3-hydroxy-3-methylglutaryl-CoA(5-) <=> acetoacetyl-CoA(4-) + H2O + acetyl-CoA(4-) in the intracellular. acetyl-CoA:acetoacetyl-CoA C-acetyltransferase (thioester-hydrolysing, carboxymethyl-forming) (EC 2.3.3.10, 4.1.3.5), encoded by str0577.
- H2O + L-isoleucine zwitterion + dioxygen <=> NH4(+) + hydrogen peroxide + (S)-3-methyl-2-oxovalerate in the intracellular. L-Isoleucine:oxygen oxidoreductase (deaminating) (EC 1.4.3.2), encoded by str0590.
- 2-oxoglutarate + L-isoleucine zwitterion <=> (S)-3-methyl-2-oxovalerate + L-glutamate in the intracellular. L-Isoleucine:2-oxoglutarate aminotransferase (EC 2.6.1.42, 2.6.1.67), encoded by str0590 or MetaCyc_GHWB_633_MONOMER.
- 2 H(+) + (S)-3-methyl-2-oxovalerate + Thiamine diphosphate <=> CO(2) + 2-Methyl-1-hydroxybutyl-TPP in the intracellular. R07603 (EC 1.2.4.4), encoded by str1048.
- H(+) + [Dihydrolipoyllysine-residue (2-methylpropanoyl)transferase] S-(2-methylbutanoyl)dihydrolipoyllysine + Thiamine diphosphate <=> 2-Methyl-1-hydroxybutyl-TPP + Enzyme N6-(lipoyl)lysine in the intracellular. R07604 (EC 1.2.4.4), encoded by str1048.
- H(+) + NADH(2-) + Enzyme N6-(lipoyl)lysine <=> dihydrolipoylprotein + NAD(+) in the intracellular. enzyme N6-(dihydrolipoyl)lysine:NAD+ oxidoreductase (EC 1.8.1.4), encoded by str1048 or str1049 or str1050 or str1051.
- dihydrolipoylprotein + 2-methylbutanoyl-CoA <=> CoA + [Dihydrolipoyllysine-residue (2-methylpropanoyl)transferase] S-(2-methylbutanoyl)dihydrolipoyllysine in the intracellular. (S)-2-methylbutanoyl-CoA:enzyme N6-(dihydrolipoyl)lysine S-(2-methylbutanoyl)transferase (EC 2.3.1.168), encoded by str1048.
- H(+) + NADH(2-) + NH4(+) + 4-methyl-2-oxopentanoate <=> L-leucine zwitterion + H2O + NAD(+) in the intracellular. L-leucine:NAD+ oxidoreductase (deaminating) (EC 1.4.1.9), encoded by str0590.
- 4-methyl-2-oxopentanoate + L-glutamate <=> L-leucine zwitterion + 2-oxoglutarate in the intracellular. L-Leucine:2-oxoglutarate aminotransferase (EC 2.6.1.42, 2.6.1.6, 2.6.1.67), encoded by str0590 or MetaCyc_GHWB_633_MONOMER.
- 3-methyl-2-oxobutanoate + L-glutamate <=> L-valine zwitterion + 2-oxoglutarate in the intracellular. L-Valine:2-oxoglutarate aminotransferase (EC 2.6.1.42, 2.6.1.6), encoded by str0590 or str1636 or MetaCyc_GHWB_633_MONOMER.
- 2-oxoglutarate + (S)-3-aminoisobutyric acid zwitterion <=> L-glutamate + (S)-methylmalonate semialdehyde in the intracellular. L-3-amino-isobutanoate:2-oxoglutarate aminotransferase (EC 2.6.1.22), encoded by MetaCyc_GHWB_514_MONOMER.
- 3-hydroxy-2-isobutyrate + NAD(+) <=> H(+) + NADH(2-) + (S)-methylmalonate semialdehyde in the intracellular. 3-Hydroxy-2-methylpropanoate:NAD+ oxidoreductase (EC 1.1.1.31, 1.1.1.35), no gene assigned.
- H(+) + NADH(2-) + NH4(+) + 3-methyl-2-oxobutanoate <=> L-valine zwitterion + H2O + NAD(+) in the intracellular. L-Valine:NAD+ oxidoreductase(deaminating) (EC 1.4.1.23, 1.4.1.9), encoded by str0590 or str1636.

Genes: str1048, str1049, str1050, str1051, str0577, str0590, str1636, MetaCyc_GHWB_633_MONOMER, MetaCyc_GHWB_514_MONOMER

Subsystem: Valine, leucine and isoleucine degradation